One subsystem of KBase model GCF_000012965.1, a genome-scale metabolic model of Sulfurimonas denitrificans DSM 1251: 5 reactions and 7 genes.
The model file names no subsystems; reactions are grouped by the subsystem or pathway that their identifiers have in BiGG, VMH, KEGG or MetaCyc, so a group may be only a fragment of its pathway.

- NADH + H+ + 2 NO <=> H2O + NAD + Nitrous oxide in the cytosol. nitrous-oxide:NAD+ oxidoreductase (EC 1.7.1.14), encoded by SUDEN_RS10300 or SUDEN_RS10305.
- H+ + H2CO3 <=> H2O + CO2 in the cytosol. carbonate hydro-lyase (carbon-dioxide-forming) (EC 4.2.1.1), encoded by SUDEN_RS06475 and SUDEN_RS00820.
- 2 H2O + NH3 + 6 Oxidizedferredoxin <=> 8 H+ + Nitrite + 6 Reducedferredoxin in the cytosol. Ammonia:ferredoxin oxidoreductase (EC 1.7.7.1), encoded by SUDEN_RS06505.
- 3 NADH + 5 H+ + Nitrite => 2 H2O + 3 NAD + NH3 in the cytosol. ammonium-hydroxide:NADP+ oxidoreductase (EC 1.6.6.-, 1.7.1.15, 1.7.1.4), encoded by SUDEN_RS02610.
- H2O + Cytochrome c3+ + NO <=> 2 H+ + Nitrite + Cytochrome c2+ in the cytosol. nitric-oxide:ferricytochrome-c oxidoreductase (EC 1.7.2.1), encoded by SUDEN_RS10310.

Subsystem: Nitrogen metabolism